Thiamine metabolism in Hallella bergensis
Subsystem of 242750.0 (lanl/friendlyNets), a genome-scale metabolic model of Hallella bergensis. It holds 8 reactions and 7 genes.
The model file names no subsystems; reactions are grouped by the subsystem or pathway that their identifiers have in BiGG, VMH, KEGG or MetaCyc, so a group may be only a fragment of its pathway.

- Toxopyrimidine + ATP -> 4-Amino-5-phosphomethyl-2-methylpyrimidine + ADP + H+ in the cytosol. ATP:4-amino-5-hydroxymethyl-2-methylpyrimidine 5-phosphotransferase (EC 2.7.1.49), encoded by EFA43908.1 or EFA43857.1.
- ATP + H+ + 4-Amino-5-phosphomethyl-2-methylpyrimidine -> ADP + 4-Amino-2-methyl-5-diphosphomethylpyrimidine in the cytosol. ATP:4-amino-2-methyl-5-phosphomethylpyrimidine phosphotransferase (EC 2.7.4.7), encoded by EFA43908.1 or EFA43857.1.
- 4-Methyl-5--2-phosphoethyl-thiazole + 4-Amino-2-methyl-5-diphosphomethylpyrimidine -> Thiamine phosphate + PPi in the cytosol. 2-methyl-4-amino-5-hydroxymethylpyrimidine-diphosphate:4-methyl-5-(2-phosphoethyl)-thiazole 2-methyl-4-aminopyridine-5-methenyltransferase (EC 2.5.1.3), encoded by EFA43905.1.
- ATP + H+ + Thiamine phosphate -> ADP + TPP in the cytosol. ATP:thiamin-phosphate phosphotransferase (EC 2.7.4.16), encoded by EFA44706.1.
- 2 H+ + 4-Amino-2-methyl-5-diphosphomethylpyrimidine + 2-(2-Carboxy-4-methylthiazol-5-yl)ethyl phosphate -> CO2 + PPi + Thiamine phosphate in the cytosol. thiamine-phosphate diphosphorylase (EC 2.5.1.3), encoded by EFA43905.1.
- S-Adenosyl-L-methionine + AIR <-> CO + Formate + L-Methionine + H+ + 4-Amino-5-phosphomethyl-2-methylpyrimidine + 5'-Deoxyadenosine in the cytosol. thiC (gene name) (EC 4.1.99.17), encoded by EFA43906.1.
- Pyruvate + H+ + Glyceraldehyde3-phosphate -> CO2 + 1-deoxy-D-xylulose5-phosphate in the cytosol. 1-Deoxy-D-xylulose-5-phosphate pyruvate-lyase (carboxylating) (EC 2.2.1.7), encoded by EFA44294.1.
- (2R,5Z)-4-methyl-5-[2-(phosphonatooxy)ethylidene]-2,5-dihydro-1,3-thiazole-2-carboxylate -> 2-(2-Carboxy-4-methylthiazol-5-yl)ethyl phosphate in the cytosol. 2-(2-carboxy-4-methylthiazol-5-yl)ethyl phosphate isomerase (EC 5.3.99.10), encoded by EFA43904.1.

Genes: EFA43905.1, EFA43908.1, EFA43857.1, EFA44294.1, EFA44706.1, EFA43904.1, EFA43906.1